One subsystem of test (TRON-Bioinformatics/nf-core-test-datasets), a genome-scale metabolic model of an organism or community that the file does not name: 4 reactions.
The model file names no subsystems; reactions are grouped by the subsystem or pathway that their identifiers have in BiGG, VMH, KEGG or MetaCyc, so a group may be only a fragment of its pathway.

1. Acetyl-CoA:formate C-acetyltransferase, EC 2.3.1.54
   Pyruvate + CoA -> Formate + Acetyl-CoA  (cytosol)
   KEGG R00212; MetaNetX MNXR102514

2. diphosphate:acetate phosphotransferase, EC 2.7.2.12
   PPi + Acetate <-> Phosphate + Acetylphosphate  (cytosol)
   KEGG R00320; MetaNetX MNXR106471

3. (S)-Malate:NADP+ oxidoreductase, EC 1.1.1.299, 1.1.1.82
   L-Malate + NADP <-> H+ + NADPH + Oxaloacetate  (cytosol)
   KEGG R00343; MetaNetX MNXR101444

4. diphosphate:oxaloacetate carboxy-lyase (transphosphorylating;phosphoenolpyruvate-forming), EC 4.1.1.38
   PPi + Oxaloacetate -> Phosphate + Phosphoenolpyruvate + CO2  (cytosol)
   KEGG R00346; MetaNetX MNXR106483

Subsystem: Pyruvate metabolism